One subsystem of blankName (saracardoso/Metabolic_Models), a genome-scale metabolic model of Homo sapiens: 33 reactions and 16 genes.

1. MAR01847, EC 3.1.6.2
   H2O + sulfoglycolithocholate => glycolithocholate + H+ + sulfate  (cytosol)
   Genes: STS
   Evidence: PMID 1606923, 10049998 Closed in the default model.

2. MAR01848, EC 6.2.1.7
   AMP + choloyl-CoA + PPi <=> ATP + cholate + CoA  (endoplasmic reticulum)
   Genes: SLC27A5 or SLC27A2
   Evidence: PMID 10749848, 10884298, 438652
   Rhea 23535, 23532; KEGG R02794; MetaNetX MNXR105352, MNXR107728

3. MAR01875
   cholate [extracellular] + GSH [cytosol] + HCO3- [cytosol] => cholate [cytosol] + GSH [extracellular] + HCO3- [extracellular]
   Genes: SLC7A9 or SLCO1A2 or SLCO1B3
   Evidence: PMID 11076394, 11076396, 14579113
   MetaNetX MNXR106036 Closed in the default model.

4. MAR01880
   cholate [extracellular] + glutathionyl-leukotriene C4 [cytosol] + HCO3- [cytosol] <=> cholate [cytosol] + glutathionyl-leukotriene C4 [extracellular] + HCO3- [extracellular]
   Genes: SLC7A9 or SLCO1A2 or SLCO1B3
   Evidence: PMID 11076394, 11076396, 14579113
   MetaNetX MNXR106048

5. MAR01889
   glutathionyl-leukotriene C4 [cytosol] + HCO3- [cytosol] + taurocholate [extracellular] <=> glutathionyl-leukotriene C4 [extracellular] + HCO3- [extracellular] + taurocholate [cytosol]
   Genes: SLC7A9 or SLCO1A2 or SLCO1B3
   Evidence: PMID 11076394, 11076396, 14579113
   MetaNetX MNXR106057

6. MAR01892
   glutathionyl-leukotriene C4 [cytosol] + HCO3- [cytosol] + taurochenodeoxycholate [extracellular] <=> glutathionyl-leukotriene C4 [extracellular] + HCO3- [extracellular] + taurochenodeoxycholate [cytosol]
   Genes: SLC7A9 or SLCO1A2 or SLCO1B3
   Evidence: PMID 11076394, 11076396, 14579113
   MetaNetX MNXR106060

7. MAR01876
   glycocholate [extracellular] + GSH [cytosol] + HCO3- [cytosol] <=> glycocholate [cytosol] + GSH [extracellular] + HCO3- [extracellular]
   Genes: SLC7A9 or SLCO1A2 or SLCO1B3
   Evidence: PMID 11076394, 11076396, 14579113
   MetaNetX MNXR106037

8. MAR01868
   ATP [cytosol] + glycocholate [cytosol] + H2O [cytosol] => ADP [cytosol] + glycocholate [extracellular] + H+ [cytosol] + Pi [cytosol]
   Genes: ABCB11 or ABCC3 or ABCC4 or SLC51A or SLC51B or ABCC11
   Evidence: PMID 12663868, 17404808, 11076396
   Rhea 50057, 50056; MetaNetX MNXR100072 Closed in the default model.

9. MAR01862
   glycocholate [extracellular] + Na+ [extracellular] => glycocholate [cytosol] + Na+ [cytosol]
   Genes: SLC10A1 or SLC10A2
   Evidence: PMID 15297262 Closed in the default model.

10. MAR01863
   glycocholate [extracellular] + 2 Na+ [extracellular] => glycocholate [cytosol] + 2 Na+ [cytosol]
   Genes: SLC10A1 or SLC10A2
   Evidence: PMID 11076396, 11819755, 17404808, 6384004
   MetaNetX MNXR100071 Closed in the default model.

11. MAR01883
   glutathionyl-leukotriene C4 [cytosol] + glycocholate [extracellular] + HCO3- [cytosol] => glutathionyl-leukotriene C4 [extracellular] + glycocholate [cytosol] + HCO3- [extracellular]
   Genes: SLC7A9 or SLCO1A2 or SLCO1B3
   Evidence: PMID 11076394, 11076396, 14579113
   MetaNetX MNXR106051 Closed in the default model.

12. MAR01887
   chenodiol [extracellular] + HCO3- [cytosol] + S-glutathionyl-2-4-dinitrobenzene [cytosol] <=> chenodiol [cytosol] + HCO3- [extracellular] + S-glutathionyl-2-4-dinitrobenzene [extracellular]
   Genes: SLC7A9 or SLCO1A2 or SLCO1B3
   Evidence: PMID 11076394, 11076396, 14579113
   MetaNetX MNXR106055

13. MAR01853
   ATP [cytosol] + chenodiol [cytosol] + H2O [cytosol] => ADP [cytosol] + chenodiol [extracellular] + H+ [cytosol] + Pi [cytosol]
   Genes: ABCC2 or ABCC1
   Evidence: PMID 14716480, 15209530, 15297262
   MetaNetX MNXR105414 Closed in the default model.

14. MAR01864
   chenodiol [extracellular] + 2 Na+ [extracellular] => chenodiol [cytosol] + 2 Na+ [cytosol]
   Genes: SLC10A1 or SLC10A2
   Evidence: PMID 11076396, 11819755, 17404808, 6384004
   MetaNetX MNXR105478 Closed in the default model.

15. MAR01886
   chenodiol [extracellular] + glutathionyl-leukotriene C4 [cytosol] + HCO3- [cytosol] => chenodiol [cytosol] + glutathionyl-leukotriene C4 [extracellular] + HCO3- [extracellular]
   Genes: SLC7A9 or SLCO1A2 or SLCO1B3
   Evidence: PMID 11076394, 11076396, 14579113
   MetaNetX MNXR106054 Closed in the default model.

16. MAR01888
   chenodiol [extracellular] + HCO3- [cytosol] + S-glutathionyl-ethacrynic acid [cytosol] => chenodiol [cytosol] + HCO3- [extracellular] + S-glutathionyl-ethacrynic acid [extracellular]
   Genes: SLC7A9 or SLCO1A2 or SLCO1B3
   Evidence: PMID 11076394, 11076396, 14579113
   MetaNetX MNXR106056 Closed in the default model.

17. MAR01884
   glycocholate [extracellular] + HCO3- [cytosol] + S-glutathionyl-2-4-dinitrobenzene [cytosol] => glycocholate [cytosol] + HCO3- [extracellular] + S-glutathionyl-2-4-dinitrobenzene [extracellular]
   Genes: SLC7A9 or SLCO1A2 or SLCO1B3
   Evidence: PMID 11076394, 11076396, 14579113
   MetaNetX MNXR106052 Closed in the default model.

18. MAR01885
   glycocholate [extracellular] + HCO3- [cytosol] + S-glutathionyl-ethacrynic acid [cytosol] => glycocholate [cytosol] + HCO3- [extracellular] + S-glutathionyl-ethacrynic acid [extracellular]
   Genes: SLC7A9 or SLCO1A2 or SLCO1B3
   Evidence: PMID 11076394, 11076396, 14579113
   MetaNetX MNXR106053 Closed in the default model.

19. MAR01872
   ATP [cytosol] + H2O [cytosol] + taurochenodeoxycholate [cytosol] => ADP [cytosol] + H+ [cytosol] + Pi [cytosol] + taurochenodeoxycholate [extracellular]
   Genes: ABCB11 or ABCC1 or ABCC3 or ABCC4 or SLC51A or SLC51B
   Evidence: PMID 12663868, 17404808, 11076396
   Rhea 50065, 50064 Closed in the default model.

20. MAR01866
   2 Na+ [extracellular] + taurochenodeoxycholate [extracellular] => 2 Na+ [cytosol] + taurochenodeoxycholate [cytosol]
   Genes: SLC10A1 or SLC10A2
   Evidence: PMID 11076396, 11819755, 17404808, 6384004
   MetaNetX MNXR105479 Closed in the default model.

21. MAR01879
   GSH [cytosol] + HCO3- [cytosol] + taurochenodeoxycholate [extracellular] => GSH [extracellular] + HCO3- [extracellular] + taurochenodeoxycholate [cytosol]
   Genes: SLC7A9 or SLCO1A2 or SLCO1B3
   Evidence: PMID 11076394, 11076396, 14579113
   MetaNetX MNXR106039 Closed in the default model.

22. MAR01893
   HCO3- [cytosol] + S-glutathionyl-2-4-dinitrobenzene [cytosol] + taurochenodeoxycholate [extracellular] => HCO3- [extracellular] + S-glutathionyl-2-4-dinitrobenzene [extracellular] + taurochenodeoxycholate [cytosol]
   Genes: SLC7A9 or SLCO1A2 or SLCO1B3
   Evidence: PMID 11076394, 11076396, 14579113
   MetaNetX MNXR106061 Closed in the default model.

23. MAR01894
   HCO3- [cytosol] + S-glutathionyl-ethacrynic acid [cytosol] + taurochenodeoxycholate [extracellular] => HCO3- [extracellular] + S-glutathionyl-ethacrynic acid [extracellular] + taurochenodeoxycholate [cytosol]
   Genes: SLC7A9 or SLCO1A2 or SLCO1B3
   Evidence: PMID 11076394, 11076396, 14579113
   MetaNetX MNXR106062 Closed in the default model.

24. MAR01870
   ATP [cytosol] + H2O [cytosol] + taurocholate [cytosol] => ADP [cytosol] + H+ [cytosol] + Pi [cytosol] + taurocholate [extracellular]
   Genes: ABCB11 or ABCC3 or ABCC4 or SLC51A or SLC51B or ABCC11
   Evidence: PMID 12663868, 17404808, 11076396
   Rhea 50053, 50052; MetaNetX MNXR104744 Closed in the default model.

25. MAR01865
   2 Na+ [extracellular] + taurocholate [extracellular] => 2 Na+ [cytosol] + taurocholate [cytosol]
   Genes: SLC10A1 or SLC10A2
   Evidence: PMID 11076396, 11819755, 17404808, 6384004
   MetaNetX MNXR104743 Closed in the default model.

26. MAR01877
   GSH [cytosol] + HCO3- [cytosol] + taurocholate [extracellular] => GSH [extracellular] + HCO3- [extracellular] + taurocholate [cytosol]
   Genes: SLC7A9 or SLCO1A2 or SLCO1B3
   Evidence: PMID 11076394, 11076396, 14579113
   MetaNetX MNXR106038 Closed in the default model.

27. MAR01890
   HCO3- [cytosol] + S-glutathionyl-2-4-dinitrobenzene [cytosol] + taurocholate [extracellular] => HCO3- [extracellular] + S-glutathionyl-2-4-dinitrobenzene [extracellular] + taurocholate [cytosol]
   Genes: SLC7A9 or SLCO1A2 or SLCO1B3
   Evidence: PMID 11076394, 11076396, 14579113
   MetaNetX MNXR106058 Closed in the default model.

28. MAR01891
   HCO3- [cytosol] + S-glutathionyl-ethacrynic acid [cytosol] + taurocholate [extracellular] => HCO3- [extracellular] + S-glutathionyl-ethacrynic acid [extracellular] + taurocholate [cytosol]
   Genes: SLC7A9 or SLCO1A2 or SLCO1B3
   Evidence: PMID 11076394, 11076396, 14579113
   MetaNetX MNXR106059 Closed in the default model.

29. MAR01881
   cholate [extracellular] + HCO3- [cytosol] + S-glutathionyl-2-4-dinitrobenzene [cytosol] => cholate [cytosol] + HCO3- [extracellular] + S-glutathionyl-2-4-dinitrobenzene [extracellular]
   Genes: SLC7A9 or SLCO1A2 or SLCO1B3
   Evidence: PMID 11076394, 11076396, 14579113
   MetaNetX MNXR106049 Closed in the default model.

30. MAR01882
   cholate [extracellular] + HCO3- [cytosol] + S-glutathionyl-ethacrynic acid [cytosol] => cholate [cytosol] + HCO3- [extracellular] + S-glutathionyl-ethacrynic acid [extracellular]
   Genes: SLC7A9 or SLCO1A2 or SLCO1B3
   Evidence: PMID 11076394, 11076396, 14579113
   MetaNetX MNXR106050 Closed in the default model.

31. MAR01896
   ATP [cytosol] + bilirubin-bisglucuronoside [cytosol] + H2O [cytosol] => ADP [cytosol] + bilirubin-bisglucuronoside [extracellular] + H+ [cytosol] + Pi [cytosol]
   Genes: ABCC2 or ABCC1 or ABCC3
   Evidence: PMID 16983557, 16847695
   MetaNetX MNXR96252 Closed in the default model.

32. MAR01867
   glycochenodeoxycholate [extracellular] + 2 Na+ [extracellular] => glycochenodeoxycholate [cytosol] + 2 Na+ [cytosol]
   Genes: SLC10A1 or SLC10A2
   Evidence: PMID 11076396, 11819755, 17404808, 6384004
   MetaNetX MNXR105480 Closed in the default model.

33. MAR01874
   ATP [cytosol] + glycochenodeoxycholate [cytosol] + H2O [cytosol] => ADP [cytosol] + glycochenodeoxycholate [extracellular] + H+ [cytosol] + Pi [cytosol]
   Genes: ABCB11 or ABCC3 or ABCC4 or SLC51A or SLC51B
   Evidence: PMID 12663868, 17404808, 11076396
   Rhea 50061, 50060 Closed in the default model.

Subsystem: Bile acid recycling